N-glycan degradation in Cutibacterium acnes HL096PA2
Subsystem of AGORA2 Cutibacterium acnes HL096PA2, a genome-scale metabolic model of Cutibacterium acnes HL096PA2, version 2.01. It holds 5 reactions and 6 genes.

- beta-D-Mannoside + Water <=> D-Mannose + ROH in the cytosol. beta-D-mannoside mannohydrolase, encoded by HMPREF9338_RS09795 or WP_002520480.1.
- D-Glucoside + Water <=> D-glucose + ROH in the cytosol. D-Glucoside glucohydrolase (EC 3.2.1.20, 3.2.1.22), encoded by WP_002520480.1 or HMPREF9338_RS09795.
- D-galactopyranose 1-phosphate + Water <=> L-Galactose + hydrogenphosphate in the cytosol. beta-L-galactose-1-phosphate phosphohydrolase, encoded by WP_032496928.1.
- D-Fuconate <=> 2-Dehydro-3-deoxy-D-fuconate + Water in the cytosol. D-Fuconate hydro-lyase, encoded by WP_002519765.1.
- ganglioside GM1 + Water <=> N-Acetyl-D-galactosaminyl-1,4-beta-N-acetylneuraminyl-2,3-alpha-D- galactosyl-1,4-beta-D-glucosylceramide + D-Galactose in the cytosol. D-Galactosyl-N-acetyl-D-galactosaminyl-(N-acetylneuraminyl)-D- galactosyl-D-glucosylceramide galactohydrolase, encoded by WP_002516535.1 or HMPREF9338_RS12120.